AGORA2 Acinetobacter lwoffii TG19636: Tetrahydrobiopterin metabolism
Organism: Acinetobacter lwoffii TG19636
3 reactions and 2 genes.

1. 6, 7-Dihydropteridine Reductase, EC 1.5.1.34
   6,7-dihydrobiopterin + H+ + NADH → NAD+ + 5,6,7,8-tetrahydrobiopterin  (cytosol)
   Genes: B799_RS0105850

2. GTP Cyclohydrolase I, EC 3.5.4.16
   GTP + H2O → 7,8-dihydroneopterin 3-triphosphate(4-) + Formate + H+  (cytosol)
   Genes: 1221307.3.1483_1.peg

3. NADPH:6, 7-Dihydropteridine Oxidoreductase Ec:1.5.1.34
   6,7-dihydrobiopterin + H+ + NADPH → NADP+ + 5,6,7,8-tetrahydrobiopterin  (cytosol)
   Genes: B799_RS0105850